One subsystem of Path2Models BMID000000140843, a genome-scale metabolic model of Staphylococcus aureus (strain JH1): 1 reaction and 3 genes.
The model assigns no subsystems; reactions are grouped by the KEGG pathway of their KEGG reaction, so a group may be only a fragment of its pathway. Arrows are two-way because the pipeline did not curate directions.

1. Aldehyde:NAD+ oxidoreductase, EC 1.2.1.3
   H2O + perillyl aldehyde + NAD(+) ⇌ 2 H(+) + NADH(2-) + perillate  (intracellular)
   Genes: SaurJH1_0158 or SaurJH1_2010 or SaurJH1_2196

Genes: SaurJH1_0158, SaurJH1_2010, SaurJH1_2196

Subsystem: Limonene and pinene degradation